One subsystem of Pseudomonas_E_sp_S36_bc31_testmultiplegenomes (TheMEMOLab/SalmonMicrobialGenomeAtlas_SMGA), a genome-scale metabolic model of an organism or community that the file does not name: 178 reactions and 298 genes (part 2 of 2).
The model file names no subsystems; reactions are grouped by the subsystem or pathway that their identifiers have in BiGG, VMH, KEGG or MetaCyc, so a group may be only a fragment of its pathway.

- ATP [cytosol] + H2O [cytosol] + Potassium [extracellular space] → H+ [cytosol] + ADP [cytosol] + Phosphate [cytosol] + Potassium [cytosol]. K plus importing ATPase (EC 3.6.3.10, 3.6.3.12, 7.2.2.d), encoded by (Pseudomonas_E_sp._S36_bc31__testmultiplegenomes.RAST.CDS.6156 or Pseudomonas_E_sp._S36_bc31__testmultiplegenomes.RAST.CDS.6157) or Pseudomonas_E_sp._S36_bc31__testmultiplegenomes.RAST.CDS.6158 or Pseudomonas_E_sp._S36_bc31__testmultiplegenomes.RAST.CDS.6155.
- Cytosine [extracellular space] + H+ [extracellular space] ⇌ H+ [cytosol] + Cytosine [cytosol]. TRANS RXN 199ce, encoded by Pseudomonas_E_sp._S36_bc31__testmultiplegenomes.RAST.CDS.566 or ((Pseudomonas_E_sp._S36_bc31__testmultiplegenomes.RAST.CDS.1670 or Pseudomonas_E_sp._S36_bc31__testmultiplegenomes.RAST.CDS.1671 or Pseudomonas_E_sp._S36_bc31__testmultiplegenomes.RAST.CDS.6045 or Pseudomonas_E_sp._S36_bc31__testmultiplegenomes.RAST.CDS.1682 or Pseudomonas_E_sp._S36_bc31__testmultiplegenomes.RAST.CDS.3779) and (Pseudomonas_E_sp._S36_bc31__testmultiplegenomes.RAST.CDS.148 or Pseudomonas_E_sp._S36_bc31__testmultiplegenomes.RAST.CDS.1539)).
- ATP [cytosol] + H2O [cytosol] + Cys Gly [extracellular space] → H+ [cytosol] + ADP [cytosol] + Phosphate [cytosol] + Cys Gly [cytosol]. oligopeptide transporting ATPase (EC 3.6.3.23, 3.A.1.5.-), encoded by Pseudomonas_E_sp._S36_bc31__testmultiplegenomes.RAST.CDS.3280 or Pseudomonas_E_sp._S36_bc31__testmultiplegenomes.RAST.CDS.3282 or (Pseudomonas_E_sp._S36_bc31__testmultiplegenomes.RAST.CDS.3274 or Pseudomonas_E_sp._S36_bc31__testmultiplegenomes.RAST.CDS.3275 or Pseudomonas_E_sp._S36_bc31__testmultiplegenomes.RAST.CDS.3278 or Pseudomonas_E_sp._S36_bc31__testmultiplegenomes.RAST.CDS.3276) or Pseudomonas_E_sp._S36_bc31__testmultiplegenomes.RAST.CDS.3279 or Pseudomonas_E_sp._S36_bc31__testmultiplegenomes.RAST.CDS.3281.
- Ethanolamine [extracellular space] + H+ [extracellular space] ⇌ H+ [cytosol] + Ethanolamine [cytosol]. ethanolamine transport inout via proton symport (EC 2.A.3.5.-), encoded by Pseudomonas_E_sp._S36_bc31__testmultiplegenomes.RAST.CDS.6153 or Pseudomonas_E_sp._S36_bc31__testmultiplegenomes.RAST.CDS.4975.
- ATP [cytosol] + H2O [cytosol] + Ethanesulfonate [extracellular space] → H+ [cytosol] + ADP [cytosol] + Phosphate [cytosol] + Ethanesulfonate [cytosol]. ethanesulfonate transport via ABC system, encoded by (Pseudomonas_E_sp._S36_bc31__testmultiplegenomes.RAST.CDS.4535 or Pseudomonas_E_sp._S36_bc31__testmultiplegenomes.RAST.CDS.1070) or (Pseudomonas_E_sp._S36_bc31__testmultiplegenomes.RAST.CDS.3935 and (Pseudomonas_E_sp._S36_bc31__testmultiplegenomes.RAST.CDS.3934 or Pseudomonas_E_sp._S36_bc31__testmultiplegenomes.RAST.CDS.1529)) or Pseudomonas_E_sp._S36_bc31__testmultiplegenomes.RAST.CDS.4537 or Pseudomonas_E_sp._S36_bc31__testmultiplegenomes.RAST.CDS.4538.
- Fumarate [extracellular space] + H+ [extracellular space] ⇌ H+ [cytosol] + Fumarate [cytosol]. Transport of dicarboxylates extracellular (EC 2.A.56.-.-), encoded by Pseudomonas_E_sp._S36_bc31__testmultiplegenomes.RAST.CDS.5935 or Pseudomonas_E_sp._S36_bc31__testmultiplegenomes.RAST.CDS.5091 or Pseudomonas_E_sp._S36_bc31__testmultiplegenomes.RAST.CDS.553.
- 4-Aminobutanoate [extracellular space] + H+ [extracellular space] ⇌ H+ [cytosol] + 4-Aminobutanoate [cytosol]. Proline specific permease, encoded by Pseudomonas_E_sp._S36_bc31__testmultiplegenomes.RAST.CDS.3830 or Pseudomonas_E_sp._S36_bc31__testmultiplegenomes.RAST.CDS.441 or Pseudomonas_E_sp._S36_bc31__testmultiplegenomes.RAST.CDS.814.
- D-Glucarate [extracellular space] + H+ [extracellular space] ⇌ H+ [cytosol] + D-Glucarate [cytosol]. D glucarate transport via proton symport reversible (EC 2.A.3.1.-), encoded by Pseudomonas_E_sp._S36_bc31__testmultiplegenomes.RAST.CDS.3264 or Pseudomonas_E_sp._S36_bc31__testmultiplegenomes.RAST.CDS.3263.
- Glycerol 3-phosphate [extracellular space] + H+ [extracellular space] ⇌ H+ [cytosol] + Glycerol 3-phosphate [cytosol]. TRANS RXNBWI 115531ce, encoded by Pseudomonas_E_sp._S36_bc31__testmultiplegenomes.RAST.CDS.1653 or Pseudomonas_E_sp._S36_bc31__testmultiplegenomes.RAST.CDS.4503 or Pseudomonas_E_sp._S36_bc31__testmultiplegenomes.RAST.CDS.347.
- Glycine [extracellular space] + H+ [extracellular space] ⇌ H+ [cytosol] + Glycine [cytosol]. TRANS RXNBWI 115637cemaizeexpGLY (EC 2.A.3.1.-), encoded by unknown gene.
- ATP [cytosol] + H2O [cytosol] + Hexanesulfonate [extracellular space] → H+ [cytosol] + ADP [cytosol] + Phosphate [cytosol] + Hexanesulfonate [cytosol]. hexanesulfonate transport via ABC system, encoded by (Pseudomonas_E_sp._S36_bc31__testmultiplegenomes.RAST.CDS.1070 or Pseudomonas_E_sp._S36_bc31__testmultiplegenomes.RAST.CDS.4535) or (Pseudomonas_E_sp._S36_bc31__testmultiplegenomes.RAST.CDS.3935 and (Pseudomonas_E_sp._S36_bc31__testmultiplegenomes.RAST.CDS.1529 or Pseudomonas_E_sp._S36_bc31__testmultiplegenomes.RAST.CDS.3934)) or Pseudomonas_E_sp._S36_bc31__testmultiplegenomes.RAST.CDS.4537 or Pseudomonas_E_sp._S36_bc31__testmultiplegenomes.RAST.CDS.4538.
- ATP [cytosol] + H2O [cytosol] + Isethionic acid [extracellular space] → H+ [cytosol] + ADP [cytosol] + Phosphate [cytosol] + Isethionic acid [cytosol]. Isethionate transport via ABC system, encoded by (Pseudomonas_E_sp._S36_bc31__testmultiplegenomes.RAST.CDS.1070 or Pseudomonas_E_sp._S36_bc31__testmultiplegenomes.RAST.CDS.4535) or ((Pseudomonas_E_sp._S36_bc31__testmultiplegenomes.RAST.CDS.1529 or Pseudomonas_E_sp._S36_bc31__testmultiplegenomes.RAST.CDS.3934) and Pseudomonas_E_sp._S36_bc31__testmultiplegenomes.RAST.CDS.3935) or Pseudomonas_E_sp._S36_bc31__testmultiplegenomes.RAST.CDS.4537 or Pseudomonas_E_sp._S36_bc31__testmultiplegenomes.RAST.CDS.4538.
- ATP [cytosol] + H2O [cytosol] + L-Cysteate [extracellular space] → H+ [cytosol] + ADP [cytosol] + Phosphate [cytosol] + L-Cysteate [cytosol]. cysteate transport via ABC system, encoded by Pseudomonas_E_sp._S36_bc31__testmultiplegenomes.RAST.CDS.3935 and (Pseudomonas_E_sp._S36_bc31__testmultiplegenomes.RAST.CDS.1529 or Pseudomonas_E_sp._S36_bc31__testmultiplegenomes.RAST.CDS.3934).
- H+ [extracellular space] + L-Lactate [extracellular space] ⇌ H+ [cytosol] + L-Lactate [cytosol]. L lactate reversible transport via proton symport, encoded by Pseudomonas_E_sp._S36_bc31__testmultiplegenomes.RAST.CDS.3343 or Pseudomonas_E_sp._S36_bc31__testmultiplegenomes.RAST.CDS.842 or Pseudomonas_E_sp._S36_bc31__testmultiplegenomes.RAST.CDS.1815.
- H+ [extracellular space] + D-Malate [extracellular space] ⇌ H+ [cytosol] + D-Malate [cytosol]. D malate transport in via proton symport, encoded by Pseudomonas_E_sp._S36_bc31__testmultiplegenomes.RAST.CDS.5935.
- H+ [extracellular space] + L-Malate [extracellular space] ⇌ H+ [cytosol] + L-Malate [cytosol]. Maltose permease MAL31 (EC 2.A.56.-.-), encoded by Pseudomonas_E_sp._S36_bc31__testmultiplegenomes.RAST.CDS.5091.
- ATP [cytosol] + H2O [cytosol] + L-Methionine Sulfoxide [extracellular space] → H+ [cytosol] + ADP [cytosol] + Phosphate [cytosol] + L-Methionine Sulfoxide [cytosol]. L methionine S oxide transport via ABC system, encoded by (Pseudomonas_E_sp._S36_bc31__testmultiplegenomes.RAST.CDS.3920 or Pseudomonas_E_sp._S36_bc31__testmultiplegenomes.RAST.CDS.3921 or Pseudomonas_E_sp._S36_bc31__testmultiplegenomes.RAST.CDS.1585 or Pseudomonas_E_sp._S36_bc31__testmultiplegenomes.RAST.CDS.4069 or Pseudomonas_E_sp._S36_bc31__testmultiplegenomes.RAST.CDS.3907) and (Pseudomonas_E_sp._S36_bc31__testmultiplegenomes.RAST.CDS.3909 or Pseudomonas_E_sp._S36_bc31__testmultiplegenomes.RAST.CDS.1583 or Pseudomonas_E_sp._S36_bc31__testmultiplegenomes.RAST.CDS.4070).
- ATP [cytosol] + H2O [cytosol] + L-methionine-R-sulfoxide [extracellular space] → H+ [cytosol] + ADP [cytosol] + Phosphate [cytosol] + L-methionine-R-sulfoxide [cytosol]. L methionine R oxide transport via ABC system, encoded by (Pseudomonas_E_sp._S36_bc31__testmultiplegenomes.RAST.CDS.1585 or Pseudomonas_E_sp._S36_bc31__testmultiplegenomes.RAST.CDS.3907 or Pseudomonas_E_sp._S36_bc31__testmultiplegenomes.RAST.CDS.4069 or Pseudomonas_E_sp._S36_bc31__testmultiplegenomes.RAST.CDS.3920 or Pseudomonas_E_sp._S36_bc31__testmultiplegenomes.RAST.CDS.3921) and (Pseudomonas_E_sp._S36_bc31__testmultiplegenomes.RAST.CDS.4070 or Pseudomonas_E_sp._S36_bc31__testmultiplegenomes.RAST.CDS.1583 or Pseudomonas_E_sp._S36_bc31__testmultiplegenomes.RAST.CDS.3909).
- H+ [extracellular space] + Manganese [extracellular space] → H+ [cytosol] + Manganese [cytosol]. manganese transport in via proton symport (EC 2.A.55.-.-), encoded by Pseudomonas_E_sp._S36_bc31__testmultiplegenomes.RAST.CDS.1849.
- ATP [cytosol] + H2O [cytosol] + MOPS [extracellular space] → H+ [cytosol] + ADP [cytosol] + Phosphate [cytosol] + MOPS [cytosol]. MOPS transport via ABC system, encoded by (Pseudomonas_E_sp._S36_bc31__testmultiplegenomes.RAST.CDS.1529 or Pseudomonas_E_sp._S36_bc31__testmultiplegenomes.RAST.CDS.3934) and Pseudomonas_E_sp._S36_bc31__testmultiplegenomes.RAST.CDS.3935.
- ATP [cytosol] + H2O [cytosol] + Methanesulfonate [extracellular space] → H+ [cytosol] + ADP [cytosol] + Phosphate [cytosol] + Methanesulfonate [cytosol]. methanesulfonate transport via ABC system, encoded by (Pseudomonas_E_sp._S36_bc31__testmultiplegenomes.RAST.CDS.4535 or Pseudomonas_E_sp._S36_bc31__testmultiplegenomes.RAST.CDS.1070) or (Pseudomonas_E_sp._S36_bc31__testmultiplegenomes.RAST.CDS.3935 and (Pseudomonas_E_sp._S36_bc31__testmultiplegenomes.RAST.CDS.1529 or Pseudomonas_E_sp._S36_bc31__testmultiplegenomes.RAST.CDS.3934)) or Pseudomonas_E_sp._S36_bc31__testmultiplegenomes.RAST.CDS.4537 or Pseudomonas_E_sp._S36_bc31__testmultiplegenomes.RAST.CDS.4538.
- H+ [extracellular space] + Nitrite [extracellular space] ⇌ H+ [cytosol] + Nitrite [cytosol]. nitrite transport in via proton symport reversible, encoded by Pseudomonas_E_sp._S36_bc31__testmultiplegenomes.RAST.CDS.2226.
- H+ [extracellular space] + Nitrate [extracellular space] → H+ [cytosol] + Nitrate [cytosol]. nitrate transport in via proton symport, encoded by Pseudomonas_E_sp._S36_bc31__testmultiplegenomes.RAST.CDS.2226.
- 2 H+ [cytosol] + Nitrate [cytosol] + Ubiquinol-8 [cytosol] → H2O [cytosol] + 2 H+ [extracellular space] + Nitrite [cytosol] + Ubiquinone-8 [cytosol]. Nitrate reductase Ubiquinol 8 periplasm (EC 1.7.99.4), encoded by Pseudomonas_E_sp._S36_bc31__testmultiplegenomes.RAST.CDS.2230.
- 2 H+ [cytosol] + Nitrate [cytosol] + Menaquinol 8 [cytosol] → H2O [cytosol] + 2 H+ [extracellular space] + Nitrite [cytosol] + Menaquinone 8 [cytosol]. Nitrate reductase Menaquinol 8 periplasm, encoded by Pseudomonas_E_sp._S36_bc31__testmultiplegenomes.RAST.CDS.2230 or Pseudomonas_E_sp._S36_bc31__testmultiplegenomes.RAST.CDS.2228.
- 3 H+ [extracellular space] + Nitrate [cytosol] + cytcr [cytosol] → H2O [cytosol] + Nitrite [cytosol] + cytcox [cytosol]. Nitrate reductase cytochrome c type 2 protons translocated, encoded by Pseudomonas_E_sp._S36_bc31__testmultiplegenomes.RAST.CDS.2229 or Pseudomonas_E_sp._S36_bc31__testmultiplegenomes.RAST.CDS.2230 or Pseudomonas_E_sp._S36_bc31__testmultiplegenomes.RAST.CDS.2228.
- Ubiquinol-8 [cytosol] + 2 cytcox [cytosol] → 2 H+ [extracellular space] + Ubiquinone-8 [cytosol] + 2 cytcr [cytosol]. cytochrome c reductase ubiquinol 2 protons, encoded by unknown gene.
- 6 H+ [cytosol] + 0.5 O2 [cytosol] + cytcr [cytosol] → H2O [cytosol] + 4 H+ [extracellular space] + cytcox [cytosol]. cytochrome c oxidase 2 protons translocated, encoded by unknown gene.
- H+ [extracellular space] + Riboflavin [extracellular space] ⇌ H+ [cytosol] + Riboflavin [cytosol]. riboflavin transport in via proton symport, encoded by unknown gene.
- H+ [extracellular space] + Succinate [extracellular space] ⇌ H+ [cytosol] + Succinate [cytosol]. Transport of succinate extracellular (EC 2.A.56.-.-), encoded by Pseudomonas_E_sp._S36_bc31__testmultiplegenomes.RAST.CDS.5935 or Pseudomonas_E_sp._S36_bc31__testmultiplegenomes.RAST.CDS.5091 or Pseudomonas_E_sp._S36_bc31__testmultiplegenomes.RAST.CDS.553.
- ATP [cytosol] + H2O [cytosol] + Sulfoacetate [extracellular space] → H+ [cytosol] + ADP [cytosol] + Phosphate [cytosol] + Sulfoacetate [cytosol]. sulfoacetate transport via ABC system, encoded by (Pseudomonas_E_sp._S36_bc31__testmultiplegenomes.RAST.CDS.1070 or Pseudomonas_E_sp._S36_bc31__testmultiplegenomes.RAST.CDS.4535) or ((Pseudomonas_E_sp._S36_bc31__testmultiplegenomes.RAST.CDS.1529 or Pseudomonas_E_sp._S36_bc31__testmultiplegenomes.RAST.CDS.3934) and Pseudomonas_E_sp._S36_bc31__testmultiplegenomes.RAST.CDS.3935) or Pseudomonas_E_sp._S36_bc31__testmultiplegenomes.RAST.CDS.4537 or Pseudomonas_E_sp._S36_bc31__testmultiplegenomes.RAST.CDS.4538.
- H+ [extracellular space] + L-Tryptophan [extracellular space] ⇌ H+ [cytosol] + L-Tryptophan [cytosol]. TRANS RXNBWI 115637cemaizeexpTRP (EC 2.A.3.1.-), encoded by Pseudomonas_E_sp._S36_bc31__testmultiplegenomes.RAST.CDS.2559.
- Allantoin [extracellular space] + H+ [extracellular space] ⇌ H+ [cytosol] + Allantoin [cytosol]. allantoin transport in via proton symport, encoded by Pseudomonas_E_sp._S36_bc31__testmultiplegenomes.RAST.CDS.566.
- Butyrate (n-C4:0) [extracellular space] + H+ [extracellular space] ⇌ H+ [cytosol] + Butyrate (n-C4:0) [cytosol]. Butyrate transport via proton symport reversible, encoded by Pseudomonas_E_sp._S36_bc31__testmultiplegenomes.RAST.CDS.5206.
- ATP [cytosol] + H2O [cytosol] + Adenosylcobalamin [extracellular space] → H+ [cytosol] + ADP [cytosol] + Phosphate [cytosol] + Adenosylcobalamin [cytosol]. Adenosylcobalamin transport via ABC system periplasm (EC 3.6.3.33), encoded by Pseudomonas_E_sp._S36_bc31__testmultiplegenomes.RAST.CDS.4956.
- ATP [cytosol] + H2O [cytosol] + D-Alanyl-D-alanine [extracellular space] → H+ [cytosol] + ADP [cytosol] + Phosphate [cytosol] + D-Alanyl-D-alanine [cytosol]. D alanyl D alanine DalaDala transport via ABC system periplasm (EC 3.6.3.23), encoded by Pseudomonas_E_sp._S36_bc31__testmultiplegenomes.RAST.CDS.3280 or Pseudomonas_E_sp._S36_bc31__testmultiplegenomes.RAST.CDS.3282 or (Pseudomonas_E_sp._S36_bc31__testmultiplegenomes.RAST.CDS.3274 or Pseudomonas_E_sp._S36_bc31__testmultiplegenomes.RAST.CDS.3275 or Pseudomonas_E_sp._S36_bc31__testmultiplegenomes.RAST.CDS.3278 or Pseudomonas_E_sp._S36_bc31__testmultiplegenomes.RAST.CDS.3276) or Pseudomonas_E_sp._S36_bc31__testmultiplegenomes.RAST.CDS.3279 or Pseudomonas_E_sp._S36_bc31__testmultiplegenomes.RAST.CDS.3281.
- ATP [cytosol] + H2O [cytosol] + Cob(I)alamin [extracellular space] → H+ [cytosol] + ADP [cytosol] + Phosphate [cytosol] + Cob(I)alamin [cytosol]. ABC 5 RXNcp (EC 3.6.3.33), encoded by (Pseudomonas_E_sp._S36_bc31__testmultiplegenomes.RAST.CDS.4957 or Pseudomonas_E_sp._S36_bc31__testmultiplegenomes.RAST.CDS.629) or Pseudomonas_E_sp._S36_bc31__testmultiplegenomes.RAST.CDS.4956.
- Choline [extracellular space] + H+ [extracellular space] ⇌ H+ [cytosol] + Choline [cytosol]. TRANS RXN 99cp, encoded by Pseudomonas_E_sp._S36_bc31__testmultiplegenomes.RAST.CDS.3895 or Pseudomonas_E_sp._S36_bc31__testmultiplegenomes.RAST.CDS.4699.
- H+ [cytosol] + 2 Chloride [extracellular space] → H+ [extracellular space] + 2 Chloride [cytosol]. Chlorideproton antiport, encoded by unknown gene.
- Co2+ [cytosol] ⇌ Co2+ [extracellular space]. cobalt Co plus 2 transport via diffusion extracellular to periplasm, encoded by Pseudomonas_E_sp._S36_bc31__testmultiplegenomes.RAST.CDS.2272 or Pseudomonas_E_sp._S36_bc31__testmultiplegenomes.RAST.CDS.2236 or Pseudomonas_E_sp._S36_bc31__testmultiplegenomes.RAST.CDS.5738 or Pseudomonas_E_sp._S36_bc31__testmultiplegenomes.RAST.CDS.922.
- 2 H+ [cytosol] + 0.5 O2 [cytosol] + Menaquinol 8 [cytosol] → H2O [cytosol] + 2 H+ [extracellular space] + Menaquinone 8 [cytosol]. cytochrome oxidase bd menaquinol 8 2 protons periplasm, encoded by (Pseudomonas_E_sp._S36_bc31__testmultiplegenomes.RAST.CDS.5077 or Pseudomonas_E_sp._S36_bc31__testmultiplegenomes.RAST.CDS.1516) or Pseudomonas_E_sp._S36_bc31__testmultiplegenomes.RAST.CDS.2432 or Pseudomonas_E_sp._S36_bc31__testmultiplegenomes.RAST.CDS.5343 or Pseudomonas_E_sp._S36_bc31__testmultiplegenomes.RAST.CDS.5341 or (Pseudomonas_E_sp._S36_bc31__testmultiplegenomes.RAST.CDS.5076 or Pseudomonas_E_sp._S36_bc31__testmultiplegenomes.RAST.CDS.1517) or Pseudomonas_E_sp._S36_bc31__testmultiplegenomes.RAST.CDS.5295 or Pseudomonas_E_sp._S36_bc31__testmultiplegenomes.RAST.CDS.5340 or Pseudomonas_E_sp._S36_bc31__testmultiplegenomes.RAST.CDS.5342 or Pseudomonas_E_sp._S36_bc31__testmultiplegenomes.RAST.CDS.5294.
- Fe2+ [cytosol] ⇌ Fe2+ [extracellular space]. iron II transport via diffusion extracellular to periplasm, encoded by Pseudomonas_E_sp._S36_bc31__testmultiplegenomes.RAST.CDS.1177.
- D-Galactonate [extracellular space] + H+ [extracellular space] ⇌ H+ [cytosol] + D-Galactonate [cytosol]. TRANS RXN 16cp, encoded by Pseudomonas_E_sp._S36_bc31__testmultiplegenomes.RAST.CDS.6059.
- Hydrogen [cytosol] ⇌ Hydrogen [extracellular space]. hydrogen transport via diffusion extracellular to periplasm, encoded by unknown gene.
- ATP [cytosol] + H2O [cytosol] + Mercury charged 2 [cytosol] → H+ [cytosol] + ADP [cytosol] + Phosphate [cytosol] + Mercury charged 2 [extracellular space]. Mercury Hg plus 2 ABC transporter periplasm, encoded by Pseudomonas_E_sp._S36_bc31__testmultiplegenomes.RAST.CDS.3428 or Pseudomonas_E_sp._S36_bc31__testmultiplegenomes.RAST.CDS.4224 or Pseudomonas_E_sp._S36_bc31__testmultiplegenomes.RAST.CDS.4578 or Pseudomonas_E_sp._S36_bc31__testmultiplegenomes.RAST.CDS.4202.
- 2 H+ [cytosol] + Hydrogen [cytosol] + Ubiquinone-8 [cytosol] → 2 H+ [extracellular space] + Ubiquinol-8 [cytosol]. hydrogenase ubiquinone 8 2 protons periplasm (EC 1.18.99.1), encoded by Pseudomonas_E_sp._S36_bc31__testmultiplegenomes.RAST.CDS.5076 or Pseudomonas_E_sp._S36_bc31__testmultiplegenomes.RAST.CDS.1517.
- NMN [extracellular space] ⇌ NMN [cytosol]. NMN permease periplasm, encoded by Pseudomonas_E_sp._S36_bc31__testmultiplegenomes.RAST.CDS.906.
- 2 H+ [extracellular space] + NADH [cytosol] + NADP+ [cytosol] → 2 H+ [cytosol] + NAD+ [cytosol] + NADPH [cytosol]. NADP transhydrogenase periplasm (EC 1.6.1.1), encoded by Pseudomonas_E_sp._S36_bc31__testmultiplegenomes.RAST.CDS.4019 or Pseudomonas_E_sp._S36_bc31__testmultiplegenomes.RAST.CDS.4020 or Pseudomonas_E_sp._S36_bc31__testmultiplegenomes.RAST.CDS.4018 or Pseudomonas_E_sp._S36_bc31__testmultiplegenomes.RAST.CDS.81.
- H+ [extracellular space] + Thiamin [extracellular space] ⇌ H+ [cytosol] + Thiamin [cytosol]. Thiamine transporter, encoded by Pseudomonas_E_sp._S36_bc31__testmultiplegenomes.RAST.CDS.566.
- L-Cysteine [extracellular space] + H+ [extracellular space] ⇌ H+ [cytosol] + L-Cysteine [cytosol]. TRANS RXNBWI 115637cemaizeexpCYS, encoded by unknown gene.
- Biotin [extracellular space] + H+ [extracellular space] ⇌ H+ [cytosol] + Biotin [cytosol]. Biotin uptake, encoded by unknown gene.
- S-Adenosyl-L-methionine [extracellular space] + H+ [extracellular space] ⇌ H+ [cytosol] + S-Adenosyl-L-methionine [cytosol]. S adenosylmethionine permease SAM3, encoded by unknown gene.
- 6 H+ [cytosol] + 0.5 O2 [cytosol] + 2 Ferrocytochrome c-553 [cytosol] → H2O [cytosol] + 4 H+ [extracellular space] + 2 Ferricytochrome c-553 [cytosol]. cytochrome c oxidase H plus e 2 (EC 1.9.3.1), encoded by Pseudomonas_E_sp._S36_bc31__testmultiplegenomes.RAST.CDS.4059 and Pseudomonas_E_sp._S36_bc31__testmultiplegenomes.RAST.CDS.4058 and Pseudomonas_E_sp._S36_bc31__testmultiplegenomes.RAST.CDS.4062.
- 2.5 H+ [cytosol] + 0.5 O2 [cytosol] + Ubiquinol-8 [cytosol] → H2O [cytosol] + 2.5 H+ [extracellular space] + Ubiquinone-8 [cytosol]. cytochrome oxidase bo3 ubiquinol 8 25 protons, encoded by Pseudomonas_E_sp._S36_bc31__testmultiplegenomes.RAST.CDS.5341 or (Pseudomonas_E_sp._S36_bc31__testmultiplegenomes.RAST.CDS.5295 and Pseudomonas_E_sp._S36_bc31__testmultiplegenomes.RAST.CDS.5294) or Pseudomonas_E_sp._S36_bc31__testmultiplegenomes.RAST.CDS.5340 or Pseudomonas_E_sp._S36_bc31__testmultiplegenomes.RAST.CDS.5342 or ((Pseudomonas_E_sp._S36_bc31__testmultiplegenomes.RAST.CDS.5076 or Pseudomonas_E_sp._S36_bc31__testmultiplegenomes.RAST.CDS.1517) and (Pseudomonas_E_sp._S36_bc31__testmultiplegenomes.RAST.CDS.5077 or Pseudomonas_E_sp._S36_bc31__testmultiplegenomes.RAST.CDS.1516)) or Pseudomonas_E_sp._S36_bc31__testmultiplegenomes.RAST.CDS.5343 or Pseudomonas_E_sp._S36_bc31__testmultiplegenomes.RAST.CDS.2432.
- 3 H+ [cytosol] + Formate [cytosol] + Ubiquinone-8 [cytosol] → 2 H+ [extracellular space] + CO2 [cytosol] + Ubiquinol-8 [cytosol]. formate dehydrogenase quinone 8 2 protons (EC 1.2.2.1), encoded by Pseudomonas_E_sp._S36_bc31__testmultiplegenomes.RAST.CDS.1013 and (Pseudomonas_E_sp._S36_bc31__testmultiplegenomes.RAST.CDS.1012 or Pseudomonas_E_sp._S36_bc31__testmultiplegenomes.RAST.CDS.1011) and Pseudomonas_E_sp._S36_bc31__testmultiplegenomes.RAST.CDS.1014.
- 4.5 H+ [cytosol] + NADH [cytosol] + Ubiquinone-8 [cytosol] → 3.5 H+ [extracellular space] + NAD+ [cytosol] + Ubiquinol-8 [cytosol]. NADH dehydrogenase ubiquinone 8 35 protons (EC 1.6.5.3), encoded by Pseudomonas_E_sp._S36_bc31__testmultiplegenomes.RAST.CDS.435 and Pseudomonas_E_sp._S36_bc31__testmultiplegenomes.RAST.CDS.431 and Pseudomonas_E_sp._S36_bc31__testmultiplegenomes.RAST.CDS.425 and Pseudomonas_E_sp._S36_bc31__testmultiplegenomes.RAST.CDS.432 and Pseudomonas_E_sp._S36_bc31__testmultiplegenomes.RAST.CDS.427 and Pseudomonas_E_sp._S36_bc31__testmultiplegenomes.RAST.CDS.430 and Pseudomonas_E_sp._S36_bc31__testmultiplegenomes.RAST.CDS.434 and Pseudomonas_E_sp._S36_bc31__testmultiplegenomes.RAST.CDS.434 and Pseudomonas_E_sp._S36_bc31__testmultiplegenomes.RAST.CDS.433 and Pseudomonas_E_sp._S36_bc31__testmultiplegenomes.RAST.CDS.428 and Pseudomonas_E_sp._S36_bc31__testmultiplegenomes.RAST.CDS.429 and Pseudomonas_E_sp._S36_bc31__testmultiplegenomes.RAST.CDS.424 and Pseudomonas_E_sp._S36_bc31__testmultiplegenomes.RAST.CDS.436 and Pseudomonas_E_sp._S36_bc31__testmultiplegenomes.RAST.CDS.426.
- H+ [extracellular space] + Octadecanoate (n-C18:0) [extracellular space] ⇌ H+ [cytosol] + Octadecanoate (n-C18:0) [cytosol]. Octadecanoate transport via proton symport, encoded by Pseudomonas_E_sp._S36_bc31__testmultiplegenomes.RAST.CDS.1032 or Pseudomonas_E_sp._S36_bc31__testmultiplegenomes.RAST.CDS.44.
- H+ [extracellular space] + Hexadecanoate (n-C16:0) [extracellular space] ⇌ H+ [cytosol] + Hexadecanoate (n-C16:0) [cytosol]. Hexadecanoate transport via proton symport, encoded by Pseudomonas_E_sp._S36_bc31__testmultiplegenomes.RAST.CDS.44 or Pseudomonas_E_sp._S36_bc31__testmultiplegenomes.RAST.CDS.1032.
- H+ [extracellular space] + Tetradecanoate (n-C14:0) [extracellular space] ⇌ H+ [cytosol] + Tetradecanoate (n-C14:0) [cytosol]. Tetradecanoate transport via proton symport, encoded by Pseudomonas_E_sp._S36_bc31__testmultiplegenomes.RAST.CDS.1032 or Pseudomonas_E_sp._S36_bc31__testmultiplegenomes.RAST.CDS.44.
- ATP [cytosol] + H2O [cytosol] + Pb [cytosol] → H+ [cytosol] + ADP [cytosol] + Phosphate [cytosol] + Pb [extracellular space]. Lead Pb plus 2 ABC transporter, encoded by Pseudomonas_E_sp._S36_bc31__testmultiplegenomes.RAST.CDS.4224 or Pseudomonas_E_sp._S36_bc31__testmultiplegenomes.RAST.CDS.3428 or Pseudomonas_E_sp._S36_bc31__testmultiplegenomes.RAST.CDS.4202 or Pseudomonas_E_sp._S36_bc31__testmultiplegenomes.RAST.CDS.4578.
- ATP [cytosol] + H2O [cytosol] + L Cystine [extracellular space] ⇌ H+ [cytosol] + ADP [cytosol] + Phosphate [cytosol] + L Cystine [cytosol]. L cystine transport via ABC system (EC 3.A.1.3.-), encoded by Pseudomonas_E_sp._S36_bc31__testmultiplegenomes.RAST.CDS.3900 or Pseudomonas_E_sp._S36_bc31__testmultiplegenomes.RAST.CDS.3899 or Pseudomonas_E_sp._S36_bc31__testmultiplegenomes.RAST.CDS.3901.
- Methane [extracellular space] ⇌ Methane [cytosol]. Methane Transport, encoded by unknown gene.
- Methanol [extracellular space] ⇌ Methanol [cytosol]. Methanol diffusion, encoded by unknown gene.
- H+ [cytosol] + Diphosphate [cytosol] → H+ [extracellular space] + Diphosphate [extracellular space]. phosphate ABC transporter permease protein, encoded by Pseudomonas_E_sp._S36_bc31__testmultiplegenomes.RAST.CDS.5737 or Pseudomonas_E_sp._S36_bc31__testmultiplegenomes.RAST.CDS.2811.
- (R)-3-Hydroxybutanoate [extracellular space] ⇌ (R)-3-Hydroxybutanoate [cytosol]. transport of r 3 hydroxybutanoate extraorganism cytosolpassive, encoded by Pseudomonas_E_sp._S36_bc31__testmultiplegenomes.RAST.CDS.1274.
- Malonate; propanedioate [extracellular space] + Sodium [extracellular space] ⇌ Sodium [cytosol] + Malonate; propanedioate [cytosol]. transport of malonate extraorganism cytosolsecondary symport, encoded by Pseudomonas_E_sp._S36_bc31__testmultiplegenomes.RAST.CDS.4641 and Pseudomonas_E_sp._S36_bc31__testmultiplegenomes.RAST.CDS.4640.
- 4-Hydroxybenzoate [extracellular space] + H+ [extracellular space] ⇌ H+ [cytosol] + 4-Hydroxybenzoate [cytosol]. 4 Hydroxybenzoate transport via proton symport, encoded by Pseudomonas_E_sp._S36_bc31__testmultiplegenomes.RAST.CDS.2808 or Pseudomonas_E_sp._S36_bc31__testmultiplegenomes.RAST.CDS.3174.
- Pyridoxal [extracellular space] ⇌ Pyridoxal [cytosol]. Pyridoxal transport, encoded by unknown gene.
- ATP [cytosol] + H2O [cytosol] + ppn [extracellular space] → H+ [cytosol] + ADP [cytosol] + Phosphate [cytosol] + ppn [cytosol]. phosphonate transporting ATPase (EC 3.6.3.28, 7.3.2.2), encoded by Pseudomonas_E_sp._S36_bc31__testmultiplegenomes.RAST.CDS.1650 or Pseudomonas_E_sp._S36_bc31__testmultiplegenomes.RAST.CDS.1649 or Pseudomonas_E_sp._S36_bc31__testmultiplegenomes.RAST.CDS.1651.
- ATP [cytosol] + H2O [cytosol] + Glycerol [extracellular space] → H+ [cytosol] + ADP [cytosol] + Phosphate [cytosol] + Glycerol [cytosol]. TRANS RXNAVI 26732cebrachyexpGLYCEROL, encoded by Pseudomonas_E_sp._S36_bc31__testmultiplegenomes.RAST.CDS.396 or Pseudomonas_E_sp._S36_bc31__testmultiplegenomes.RAST.CDS.397 or Pseudomonas_E_sp._S36_bc31__testmultiplegenomes.RAST.CDS.401 or Pseudomonas_E_sp._S36_bc31__testmultiplegenomes.RAST.CDS.398 or Pseudomonas_E_sp._S36_bc31__testmultiplegenomes.RAST.CDS.399.
- 2 H+ [extracellular space] + M02382 [cytosol] ⇌ 2 H+ [cytosol] + M02382 [extracellular space]. Li plus proton antiport, encoded by Pseudomonas_E_sp._S36_bc31__testmultiplegenomes.RAST.CDS.895.
- ATP [cytosol] + H2O [cytosol] + L-Glutamate [extracellular space] → H+ [cytosol] + ADP [cytosol] + Phosphate [cytosol] + L-Glutamate [cytosol]. ATP phosphohydrolase polar amino acid importing (EC 3.6.3.21), encoded by Pseudomonas_E_sp._S36_bc31__testmultiplegenomes.RAST.CDS.5496 or Pseudomonas_E_sp._S36_bc31__testmultiplegenomes.RAST.CDS.5498 or Pseudomonas_E_sp._S36_bc31__testmultiplegenomes.RAST.CDS.5497 or (Pseudomonas_E_sp._S36_bc31__testmultiplegenomes.RAST.CDS.4646 or Pseudomonas_E_sp._S36_bc31__testmultiplegenomes.RAST.CDS.5499).
- H+ [cytosol] + L-Glutamate [cytosol] → L-Glutamate [extracellular space] + H+ [extracellular space]. TRANS RXNBWI 115637cemaizeexpGLT, encoded by Pseudomonas_E_sp._S36_bc31__testmultiplegenomes.RAST.CDS.4094 or Pseudomonas_E_sp._S36_bc31__testmultiplegenomes.RAST.CDS.4094.
- L-Glutamate [extracellular space] + Sodium [extracellular space] ⇌ L-Glutamate [cytosol] + Sodium [cytosol]. Na plus glutamate symport, encoded by Pseudomonas_E_sp._S36_bc31__testmultiplegenomes.RAST.CDS.4391.
- ATP [cytosol] + H2O [cytosol] + L-Lysine [extracellular space] → H+ [cytosol] + ADP [cytosol] + Phosphate [cytosol] + L-Lysine [cytosol]. ATP phosphohydrolase polar amino acid importing (EC 3.6.3.21), encoded by Pseudomonas_E_sp._S36_bc31__testmultiplegenomes.RAST.CDS.2866 or Pseudomonas_E_sp._S36_bc31__testmultiplegenomes.RAST.CDS.2867 or Pseudomonas_E_sp._S36_bc31__testmultiplegenomes.RAST.CDS.2870 or Pseudomonas_E_sp._S36_bc31__testmultiplegenomes.RAST.CDS.2868.
- H+ [extracellular space] + L-Lysine [cytosol] ⇌ H+ [cytosol] + L-Lysine [extracellular space]. L lysine transport out via proton antiport reversible, encoded by Pseudomonas_E_sp._S36_bc31__testmultiplegenomes.RAST.CDS.1504 or Pseudomonas_E_sp._S36_bc31__testmultiplegenomes.RAST.CDS.2395 or Pseudomonas_E_sp._S36_bc31__testmultiplegenomes.RAST.CDS.635 or Pseudomonas_E_sp._S36_bc31__testmultiplegenomes.RAST.CDS.638 or Pseudomonas_E_sp._S36_bc31__testmultiplegenomes.RAST.CDS.827 or Pseudomonas_E_sp._S36_bc31__testmultiplegenomes.RAST.CDS.1201 or Pseudomonas_E_sp._S36_bc31__testmultiplegenomes.RAST.CDS.5488.
- ATP [cytosol] + H2O [cytosol] + L-Proline [extracellular space] → H+ [cytosol] + ADP [cytosol] + Phosphate [cytosol] + L-Proline [cytosol]. nonpolar amino acid transporting ATPase (EC 3.6.3.22), encoded by (Pseudomonas_E_sp._S36_bc31__testmultiplegenomes.RAST.CDS.628 or Pseudomonas_E_sp._S36_bc31__testmultiplegenomes.RAST.CDS.5710 or Pseudomonas_E_sp._S36_bc31__testmultiplegenomes.RAST.CDS.3778) or Pseudomonas_E_sp._S36_bc31__testmultiplegenomes.RAST.CDS.3777 or Pseudomonas_E_sp._S36_bc31__testmultiplegenomes.RAST.CDS.3776.
- Sodium [extracellular space] + L-Proline [extracellular space] ⇌ L-Proline [cytosol] + Sodium [cytosol]. Na plus Proline L symporter, encoded by Pseudomonas_E_sp._S36_bc31__testmultiplegenomes.RAST.CDS.3670.
- H+ [cytosol] + L-Proline [cytosol] → H+ [extracellular space] + L-Proline [extracellular space]. TRANS RXNBWI 115637cemaizeexpPRO, encoded by Pseudomonas_E_sp._S36_bc31__testmultiplegenomes.RAST.CDS.4325 or Pseudomonas_E_sp._S36_bc31__testmultiplegenomes.RAST.CDS.1028 or Pseudomonas_E_sp._S36_bc31__testmultiplegenomes.RAST.CDS.5208.
- L-Proline [cytosol] → L-Proline [extracellular space]. L proline transport via diffusion extracellular to periplasm, encoded by Pseudomonas_E_sp._S36_bc31__testmultiplegenomes.RAST.CDS.4325 or Pseudomonas_E_sp._S36_bc31__testmultiplegenomes.RAST.CDS.5208 or Pseudomonas_E_sp._S36_bc31__testmultiplegenomes.RAST.CDS.1028.
- ATP [cytosol] + H2O [cytosol] + Spermidine [extracellular space] → H+ [cytosol] + ADP [cytosol] + Phosphate [cytosol] + Spermidine [cytosol]. spermidine transport via ABC system (EC 3.6.3.31), encoded by ((Pseudomonas_E_sp._S36_bc31__testmultiplegenomes.RAST.CDS.1805 or Pseudomonas_E_sp._S36_bc31__testmultiplegenomes.RAST.CDS.4548) and (Pseudomonas_E_sp._S36_bc31__testmultiplegenomes.RAST.CDS.4549 or Pseudomonas_E_sp._S36_bc31__testmultiplegenomes.RAST.CDS.1806) and (Pseudomonas_E_sp._S36_bc31__testmultiplegenomes.RAST.CDS.1804 or Pseudomonas_E_sp._S36_bc31__testmultiplegenomes.RAST.CDS.4547)) or (Pseudomonas_E_sp._S36_bc31__testmultiplegenomes.RAST.CDS.4839 or Pseudomonas_E_sp._S36_bc31__testmultiplegenomes.RAST.CDS.738 or Pseudomonas_E_sp._S36_bc31__testmultiplegenomes.RAST.CDS.5221) or (Pseudomonas_E_sp._S36_bc31__testmultiplegenomes.RAST.CDS.5220 or Pseudomonas_E_sp._S36_bc31__testmultiplegenomes.RAST.CDS.4837 or Pseudomonas_E_sp._S36_bc31__testmultiplegenomes.RAST.CDS.737) or (Pseudomonas_E_sp._S36_bc31__testmultiplegenomes.RAST.CDS.5223 or Pseudomonas_E_sp._S36_bc31__testmultiplegenomes.RAST.CDS.4836 or Pseudomonas_E_sp._S36_bc31__testmultiplegenomes.RAST.CDS.740) or (Pseudomonas_E_sp._S36_bc31__testmultiplegenomes.RAST.CDS.5222 or Pseudomonas_E_sp._S36_bc31__testmultiplegenomes.RAST.CDS.4838 or Pseudomonas_E_sp._S36_bc31__testmultiplegenomes.RAST.CDS.739).
- H+ [extracellular space] + Spermidine [cytosol] ⇌ H+ [cytosol] + Spermidine [extracellular space]. spermidine transport in via proton antiport, encoded by unknown gene.
- ATP [cytosol] + H2O [cytosol] + Copper [cytosol] → H+ [cytosol] + ADP [cytosol] + Phosphate [cytosol] + Copper [extracellular space]. Copper transporting ATPase (EC 3.6.3.-, 3.6.3.4, 3.A.3.-.-), encoded by Pseudomonas_E_sp._S36_bc31__testmultiplegenomes.RAST.CDS.3428 or Pseudomonas_E_sp._S36_bc31__testmultiplegenomes.RAST.CDS.4224 or Pseudomonas_E_sp._S36_bc31__testmultiplegenomes.RAST.CDS.4578 or Pseudomonas_E_sp._S36_bc31__testmultiplegenomes.RAST.CDS.4202 or Pseudomonas_E_sp._S36_bc31__testmultiplegenomes.RAST.CDS.2193.
- ATP [cytosol] + H2O [cytosol] + Copper [extracellular space] → H+ [cytosol] + ADP [cytosol] + Phosphate [cytosol] + Copper [cytosol]. Copper transport via ABC system, encoded by Pseudomonas_E_sp._S36_bc31__testmultiplegenomes.RAST.CDS.4202 or Pseudomonas_E_sp._S36_bc31__testmultiplegenomes.RAST.CDS.2193 or Pseudomonas_E_sp._S36_bc31__testmultiplegenomes.RAST.CDS.4578 or Pseudomonas_E_sp._S36_bc31__testmultiplegenomes.RAST.CDS.4224 or Pseudomonas_E_sp._S36_bc31__testmultiplegenomes.RAST.CDS.3428.
- Magnesium [cytosol] ⇌ Magnesium [extracellular space]. TRANS RXN 141ce (EC 1.A.35.-.-), encoded by Pseudomonas_E_sp._S36_bc31__testmultiplegenomes.RAST.CDS.2272 or Pseudomonas_E_sp._S36_bc31__testmultiplegenomes.RAST.CDS.5738 or Pseudomonas_E_sp._S36_bc31__testmultiplegenomes.RAST.CDS.2236 or Pseudomonas_E_sp._S36_bc31__testmultiplegenomes.RAST.CDS.922.
- ATP [cytosol] + H2O [cytosol] + Magnesium [extracellular space] → H+ [cytosol] + ADP [cytosol] + Phosphate [cytosol] + Magnesium [cytosol]. Mg2 plus importing ATPase (EC 3.6.3.2, 7.2.2.m), encoded by unknown gene.

Subsystem: Transport